# Cardiolipin Biosynthesis CL(11:0/i-16:0/19:0/i-21:0) (SMP0188230)

Organism: Homo sapiens
Category: Metabolite Pathway / Metabolic

## Summary
Cardiolipin (CL) is an important component of the inner mitochondrial membrane where it constitutes about 20% of the total lipid composition. It is essential for the optimal function of numerous enzymes that are involved in mitochondrial energy metabolism (Wikipedia). Cardiolipin biosynthesis occurs mainly in the mitochondria, but there also exists an alternative synthesis route for CDP-diacylglycerol that takes place in the endoplasmic reticulum. This second route may supplement this pathway. All membrane-localized enzymes are coloured dark green in the image. First, dihydroxyacetone phosphate (or glycerone phosphate) from glycolysis is used by the cytosolic enzyme glycerol-3-phosphate dehydrogenase [NAD(+)] to synthesize sn-glycerol 3-phosphate. Second, the mitochondrial outer membrane enzyme glycerol-3-phosphate acyltransferase esterifies an acyl-group to the sn-1 position of sn-glycerol 3-phosphate to form 1-acyl-sn-glycerol 3-phosphate (lysophosphatidic acid or LPA). Third, the enzyme 1-acyl-sn-glycerol-3-phosphate acyltransferase converts LPA into phosphatidic acid (PA or 1,2-diacyl-sn-glycerol 3-phosphate) by esterifying an acyl-group to the sn-2 position of the glycerol backbone. PA is then transferred to the inner mitochondrial membrane to continue cardiolipin synthesis. Fourth, magnesium-dependent phosphatidate cytidylyltransferase catalyzes the conversion of PA into CDP-diacylglycerol. Fifth, CDP-diacylglycerol--glycerol-3-phosphate 3-phosphatidyltransferase synthesizes phosphatidylglycerophosphate (PGP). Sixth, phosphatidylglycerophosphatase and protein-tyrosine phosphatase dephosphorylates PGP to form phosphatidylglycerol (PG). Last, cardiolipin synthase catalyzes the synthesis of cardiolipin by transferring a phosphatidyl group from a second CDP-diacylglycerol to PG. It requires a divalent metal cation cofactor.

## References
PMID 16678169, PMID 21173190, PMID 22409430, PMID 18238778, PMID 16460752, PMID 24549054, PMID 7772607, PMID 14702039, PMID 17974005